Inositol phosphate metabolism in Achromobacter xylosoxidans NBRC 15126 = ATCC 27061
Subsystem of AGORA 1.03 Achromobacter xylosoxidans NBRC 15126 = ATCC 27061, a genome-scale metabolic model of Achromobacter xylosoxidans NBRC 15126 = ATCC 27061. It holds 3 reactions and 2 genes.

1. Myo-Inositol 1-Phosphatase, EC 3.1.3.25
   H2O + 1D-myo-inositol 1-phosphate(2-) -> myo-inositol + phosphate  (cytosol)
   Genes: g.208127.CDS.765 or g.208127.CDS.4023

2. Myo-Inositol 3-Phosphatase, EC 3.1.3.25
   H2O + 1D-myo-inositol 3-phosphate(2-) -> myo-inositol + phosphate  (cytosol)
   Genes: g.208127.CDS.4023 or g.208127.CDS.765

3. Myo-Inositol 4-Phosphatase, EC 3.1.3.25
   H2O + 1D-myo-inositol 4-phosphate(2-) -> myo-inositol + phosphate  (cytosol)
   Genes: g.208127.CDS.4023 or g.208127.CDS.765

Genes: g.208127.CDS.765, g.208127.CDS.4023